De Novo Triacylglycerol Biosynthesis TG(14:1(9Z)/18:4(6Z,9Z,12Z,15Z)/20:4(5Z,8Z,11Z,14Z)) (SMP0095868, PW096891)

Organism: Drosophila melanogaster
Category: Metabolic

Steps:
1. NADH + Dihydroxyacetone phosphate + Hydrogen Ion => NAD + Glycerol 3-phosphate; catalyst: Glycerol-3-phosphate dehydrogenase [NAD(+)], cytoplasmic (Gpdh)
2. Myristoleoyl-CoA + Glycerol 3-phosphate => Coenzyme A + LPA(14:1(9Z)/0:0); catalyst: BcDNA.GH07066 (mino)
3. Transport: LPA(14:1(9Z)/0:0) [Mitochondrial Outer Membrane] => LPA(14:1(9Z)/0:0) [Endoplasmic Reticulum Membrane]
4. LPA(14:1(9Z)/0:0) + Stearidonoyl-CoA => Coenzyme A + PA(14:1(9Z)/18:4(6Z,9Z,12Z,15Z)); catalyst: 1-acyl-sn-glycerol-3-phosphate acyltransferase (Agpat1)
5. Water + PA(14:1(9Z)/18:4(6Z,9Z,12Z,15Z)) => DG(14:1(9Z)/18:4(6Z,9Z,12Z,15Z)/0:0) + Phosphate; catalyst: Phosphatidate phosphatase (wun)
6. Arachidonyl-CoA + DG(14:1(9Z)/18:4(6Z,9Z,12Z,15Z)/0:0) => Coenzyme A + TG(14:1(9Z)/18:4(6Z,9Z,12Z,15Z)/20:4(5Z,8Z,11Z,14Z)); catalyst: O-acyltransferase (CG8112)

Linked pathways:
Glycolysis via Dihydroxyacetone phosphate

Proteins:
Putative phosphatidate phosphatase (wun, Q9V576); BcDNA.GH07066 (mino, Q9Y137); O-acyltransferase (CG8112, Q8MYW9); 1-acyl-sn-glycerol-3-phosphate acyltransferase (Agpat1, Q9VYJ4); Glycerol-3-phosphate dehydrogenase [NAD(+)], cytoplasmic (Gpdh, Q9VML0)

Metabolites:
Arachidonyl-CoA; Coenzyme A; DG(14:1(9Z)/18:4(6Z,9Z,12Z,15Z)/0:0); Dihydroxyacetone phosphate; Glycerol 3-phosphate; Hydrogen Ion; LPA(14:1(9Z)/0:0); Myristoleoyl-CoA; NAD; NADH; PA(14:1(9Z)/18:4(6Z,9Z,12Z,15Z)); Phosphate; Stearidonoyl-CoA; TG(14:1(9Z)/18:4(6Z,9Z,12Z,15Z)/20:4(5Z,8Z,11Z,14Z)); Water

Description:
A triglyceride (TG, triacylglycerol, TAG, or triacylglyceride) is an ester derived from glycerol and three fatty acids. Triglycerides are the main constituents of body fat in humans and other animals, as well as vegetable fat (Wikipedia). De novo biosynthesis of triglycerides is also known as the phosphatidic acid pathway. All membrane-localized enzymes are coloured dark green in the image. First, dihydroxyacetone phosphate (or glycerone phosphate) from glycolysis is used by the cytoplasmic enzyme glycerol-3-phosphate dehydrogenase [NAD(+)] to synthesize sn-glycerol 3-phosphate. Second, the mitochondrial outer membrane enzyme glycerol-3-phosphate acyltransferase esterifies an acyl-group to the sn-1 position of sn-glycerol 3-phosphate to form 1-acyl-sn-glycerol 3-phosphate (lysophosphatidic acid or LPA). The next three steps are localized to the endoplasmic reticulum membrane. The enzyme 1-acyl-sn-glycerol-3-phosphate acyltransferase converts LPA into phosphatidic acid (1,2-diacyl-sn-glycerol 3-phosphate) by esterifying an acyl-group to the sn-2 position of the glycerol backbone. Next, phosphatidate phosphatase catalyzes the conversion of phosphatidic acid into diacylglycerol. Last, the enzyme diacylglycerol O-acyltransferase synthesizes triacylglycerol from diacylglycerol and a fatty acyl-CoA.